AedesFastafaa_SEED_model (natJimenez/eukaryo_methods): NAD/NADH phosphorylation and dephosphorylation
Organism: an organism or community that the file does not name
3 reactions.
The model file names no subsystems; reactions are grouped by the subsystem or pathway that their identifiers have in BiGG, VMH, KEGG or MetaCyc, so a group may be only a fragment of its pathway.

reaction | equation | compartment | EC | gene rule | PMID
ATP:NADH 2'-phosphotransferase | ATP + NADH -> NADPH + ADP + H+ | cytosol_0 | 2.7.1.86 | unknown gene | -
ATP:NADH 2'-phosphotransferase | ATP + NADH -> NADPH + ADP + H+ | peroxisome_0 | 2.7.1.86 | unknown gene | -
RXN-7703 | H2O + NADPH <-> NADH + Phosphate | cytosol_0 | 3.1.3.- | unknown gene | -